Pathway: Viral life cycle - HIV-1 - Geobacter sp. SVR
KEGG pathway gev03250
Organism: Geobacter sp. SVR (Prokaryotes > Bacteria > Thermodesulfobacteriota > Geobacter)
The steps and any description are KEGG's general ones. This genome's genes are matched to them by orthology.
Class: Genetic Information Processing > Information processing in viruses

Genes
- ppiA (GSVR_34570): (GenBank) peptidyl-prolyl cis-trans isomerase [K03767; EC 5.2.1.8]
